Microbial metabolism in diverse environments - Dyella japonica (part 1 of 2)
KEGG pathway dja01120
Organism: Dyella japonica (Prokaryotes > Bacteria > other Gammaproteobacteria > Dyella)
Projected from a reference pathway through KEGG orthologs, so not all of it need apply to this organism.
Class: Pathway map

[Pentose phosphate pathway (Pentose phosphate cycle) (module M00004, complete in this genome)]
Step 1: beta-D-Glucose 6-phosphate <=> D-Glucono-1,5-lactone 6-phosphate. beta-D-Glucose 6-phosphate + NADP+ <=> D-Glucono-1,5-lactone 6-phosphate + NADPH + H+ (R02736, EC 1.1.1.363, 1.1.1.49). Catalysed by glucose-6-phosphate 1-dehydrogenase: HY57_03745. Alternatively: beta-D-Glucose 6-phosphate + NAD+ <=> D-Glucono-1,5-lactone 6-phosphate + NADH + H+ (R10907, EC 1.1.1.363). Catalysed by glucose-6-phosphate 1-dehydrogenase: HY57_03745.
Step 2: D-Glucono-1,5-lactone 6-phosphate <=> 6-Phospho-D-gluconate. D-Glucono-1,5-lactone 6-phosphate + H2O <=> 6-Phospho-D-gluconate (R02035, EC 3.1.1.31). Catalysed by 6-phosphogluconolactonase: HY57_03750.
Step 3: 6-Phospho-D-gluconate <=> D-Ribulose 5-phosphate. 6-Phospho-D-gluconate + NADP+ <=> D-Ribulose 5-phosphate + CO2 + NADPH + H+ (R01528, EC 1.1.1.44). Catalysed by 6-phosphogluconate dehydrogenase: HY57_02270. Alternatively: 6-Phospho-D-gluconate + NAD+ <=> D-Ribulose 5-phosphate + CO2 + NADH + H+ (R10221, EC 1.1.1.343). Catalysed by 6-phosphogluconate dehydrogenase: HY57_02270.
Step 4: D-Ribulose 5-phosphate <=> D-Xylulose 5-phosphate (R01529, EC 5.1.3.1). Catalysed by ribulose-phosphate 3-epimerase: HY57_05575.
Step 5: From the product of step 3: D-Ribulose 5-phosphate <=> D-Ribose 5-phosphate. D-Ribose 5-phosphate <=> D-Ribulose 5-phosphate (R01056, EC 5.3.1.6). Catalysed by ribose 5-phosphate isomerase A: HY57_05740.
Step 6: D-Ribose 5-phosphate + D-Xylulose 5-phosphate <=> Sedoheptulose 7-phosphate + D-Glyceraldehyde 3-phosphate. Sedoheptulose 7-phosphate + D-Glyceraldehyde 3-phosphate <=> D-Ribose 5-phosphate + D-Xylulose 5-phosphate (R01641, EC 2.2.1.1). Catalysed by transketolase: HY57_20130.
Step 7: Sedoheptulose 7-phosphate + D-Glyceraldehyde 3-phosphate <=> D-Erythrose 4-phosphate + D-Fructose 6-phosphate (R08575, EC 2.2.1.2). Catalysed by transaldolase: HY57_20630.
Step 8: D-Erythrose 4-phosphate + D-Xylulose 5-phosphate <=> D-Fructose 6-phosphate + D-Glyceraldehyde 3-phosphate. D-Fructose 6-phosphate + D-Glyceraldehyde 3-phosphate <=> D-Erythrose 4-phosphate + D-Xylulose 5-phosphate (R01067, EC 2.2.1.1). Catalysed by transketolase: HY57_20130.
Step 9: D-Fructose 6-phosphate <=> alpha-D-Glucose 6-phosphate. alpha-D-Glucose 6-phosphate <=> D-Fructose 6-phosphate (R13199, EC 5.3.1.9). Catalysed by glucose-6-phosphate isomerase: HY57_17555.
Step 10: alpha-D-Glucose 6-phosphate <=> beta-D-Glucose 6-phosphate (R02739, EC 5.3.1.9). Catalysed by glucose-6-phosphate isomerase: HY57_17555.

[Methylcitrate cycle (module M00982, complete in this genome)]
Step 1: Oxaloacetate + Propanoyl-CoA <=> 2-Methylcitrate. 2-Methylcitrate + CoA <=> Propanoyl-CoA + Oxaloacetate + H2O (R00931, EC 2.3.3.5). Catalysed by 2-methylcitrate synthase: HY57_16145.
Step 2: 2-Methylcitrate <=> 2-Methyl-trans-aconitate. 2-Methylcitrate <=> 2-Methyl-trans-aconitate + H2O (R11263, EC 4.2.1.117). Catalysed by 2-methylcitrate dehydratase (2-methyl-trans-aconitate forming): HY57_16105.
Step 3: 2-Methyl-trans-aconitate <=> (Z)-But-2-ene-1,2,3-tricarboxylate (R11264, EC 5.3.3.-). Catalysed by 2-methylaconitate isomerase: HY57_16100.
  Alternative to steps 2-3: 2-Methylcitrate <=> (Z)-But-2-ene-1,2,3-tricarboxylate. 2-Methylcitrate <=> (Z)-But-2-ene-1,2,3-tricarboxylate + H2O (R04424, EC 4.2.1.79). Catalysed by 2-methylcitrate dehydratase: prpD (HY57_16095).
Step 4: (Z)-But-2-ene-1,2,3-tricarboxylate <=> (2S,3R)-3-Hydroxybutane-1,2,3-tricarboxylate. (2S,3R)-3-Hydroxybutane-1,2,3-tricarboxylate <=> (Z)-But-2-ene-1,2,3-tricarboxylate + H2O (R04425, EC 4.2.1.99). Catalysed by aconitate hydratase 2 / 2-methylisocitrate dehydratase: HY57_11880; aconitate hydratase A / 2-methylisocitrate dehydratase: acnA (HY57_11875).
Step 5: (2S,3R)-3-Hydroxybutane-1,2,3-tricarboxylate <=> Succinate. (2S,3R)-3-Hydroxybutane-1,2,3-tricarboxylate <=> Pyruvate + Succinate (R00409, EC 4.1.3.30). Catalysed by isocitrate/methylisocitrate lyase: HY57_04210; methylisocitrate lyase: prpB (HY57_16150).
Step 6: Succinate <=> Fumarate. Quinone + Succinate <=> Hydroquinone + Fumarate (R02164, EC 1.3.5.1). Catalysed by succinate dehydrogenase flavoprotein subunit: HY57_10705; succinate dehydrogenase iron-sulfur subunit: HY57_10710; succinate dehydrogenase cytochrome b subunit: HY57_10695; succinate dehydrogenase membrane anchor subunit: HY57_10700.
Step 7: Fumarate <=> (S)-Malate. (S)-Malate <=> Fumarate + H2O (R01082, EC 4.2.1.2). Catalysed by fumarate hydratase, class I: HY57_07380; fumarate hydratase, class II: aspA (HY57_11190).
Step 8: (S)-Malate <=> Oxaloacetate. (S)-Malate + NAD+ <=> Oxaloacetate + NADH + H+ (R00342, EC 1.1.1.37). Catalysed by malate dehydrogenase: HY57_16170.

[Entner-Doudoroff pathway, glucose-6P => glyceraldehyde-3P + pyruvate (module M00008, complete in this genome)]
Step 1: beta-D-Glucose 6-phosphate <=> D-Glucono-1,5-lactone 6-phosphate. Reaction R02736 (HY57_03745), as in step 1 of module M00004.
Step 2: D-Glucono-1,5-lactone 6-phosphate <=> 6-Phospho-D-gluconate. Reaction R02035 (HY57_03750), as in step 2 of module M00004.
Step 3: 6-Phospho-D-gluconate <=> 2-Dehydro-3-deoxy-6-phospho-D-gluconate. 6-Phospho-D-gluconate <=> 2-Dehydro-3-deoxy-6-phospho-D-gluconate + H2O (R02036, EC 4.2.1.12). Catalysed by phosphogluconate dehydratase: HY57_03755.
Step 4: 2-Dehydro-3-deoxy-6-phospho-D-gluconate <=> D-Glyceraldehyde 3-phosphate + Pyruvate (R05605, EC 4.1.2.14). Catalysed by 2-dehydro-3-deoxyphosphogluconate aldolase / (4S)-4-hydroxy-2-oxoglutarate aldolase: HY57_03760.

[Assimilatory sulfate reduction, sulfate => H2S (module M00176, complete in this genome)]
Step 1: Sulfate <=> Adenylyl sulfate. ATP + Sulfate <=> Diphosphate + Adenylyl sulfate (R00529, EC 2.7.7.4). Catalysed by bifunctional enzyme CysN/CysC: HY57_19905; sulfate adenylyltransferase subunit 2: HY57_19910.
Step 2: Adenylyl sulfate <=> 3'-Phosphoadenylyl sulfate. ATP + Adenylyl sulfate <=> ADP + 3'-Phosphoadenylyl sulfate (R00509, EC 2.7.1.25). Catalysed by bifunctional enzyme CysN/CysC: HY57_19905.
Step 3: 3'-Phosphoadenylyl sulfate <=> Sulfite. Thioredoxin + 3'-Phosphoadenylyl sulfate <=> Thioredoxin disulfide + Sulfite + Adenosine 3',5'-bisphosphate (R02021, EC 1.8.4.8). Catalysed by phosphoadenosine phosphosulfate reductase: HY57_11145.
Step 4: Sulfite <=> Hydrogen sulfide. Hydrogen sulfide + 3 NADP+ + 3 H2O <=> Sulfite + 3 NADPH + 3 H+ (R00858, EC 1.8.1.2). Catalysed by sulfite reductase (NADPH) flavoprotein alpha-component: HY57_08915, HY57_11135; sulfite reductase (NADPH) hemoprotein beta-component: HY57_11140.

[Dissimilatory nitrate reduction, nitrate => ammonia (module M00530, complete in this genome)]
Step 1: Nitrate => Nitrite. Nitrite + Acceptor + H2O <=> Nitrate + Reduced acceptor (R00798, EC 1.7.99.-). Catalysed by assimilatory nitrate reductase catalytic subunit: HY57_17760; nitrate reductase (cytochrome): HY57_15970; nitrate reductase (cytochrome), electron transfer subunit: HY57_15975. Alternatively: 2 Ferrocytochrome + Nitrate <=> 2 Ferricytochrome + Nitrite + H2O (R03071, EC 1.9.6.1). Catalysed by nitrate reductase (cytochrome): HY57_15970.
Step 2: Nitrite <=> Ammonia. Ammonia + 3 NAD+ + 2 H2O <=> Nitrite + 3 NADH + 3 H+ (R00787, EC 1.7.1.15). Catalysed by nitrite reductase (NADH) large subunit: HY57_17775; nitrite reductase (NADH) small subunit: HY57_17770.

[Reductive pentose phosphate cycle (Calvin cycle) (module M00165, partly present)]
Step 1: CO2 + D-Ribulose 1,5-bisphosphate <=> 3-Phospho-D-glycerate. Reaction R00024. No gene is listed for this step.
Step 2: 3-Phospho-D-glycerate <=> 3-Phospho-D-glyceroyl phosphate. ATP + 3-Phospho-D-glycerate <=> ADP + 3-Phospho-D-glyceroyl phosphate (R01512, EC 2.7.2.3). Catalysed by phosphoglycerate kinase: HY57_20115.
Step 3: 3-Phospho-D-glyceroyl phosphate <=> D-Glyceraldehyde 3-phosphate. D-Glyceraldehyde 3-phosphate + Orthophosphate + NAD+ <=> 3-Phospho-D-glyceroyl phosphate + NADH + H+ (R01061, EC 1.2.1.12). Catalysed by glyceraldehyde 3-phosphate dehydrogenase (phosphorylating): gapA (HY57_20170).
Step 4: D-Glyceraldehyde 3-phosphate <=> Glycerone phosphate (R01015, EC 5.3.1.1). Catalysed by triosephosphate isomerase (TIM): HY57_11925.
Step 5: D-Glyceraldehyde 3-phosphate + Glycerone phosphate <=> D-Fructose 1,6-bisphosphate. D-Fructose 1,6-bisphosphate <=> Glycerone phosphate + D-Glyceraldehyde 3-phosphate (R01068, EC 4.1.2.13). Catalysed by fructose-bisphosphate aldolase, class I: HY57_20140; fructose-bisphosphate aldolase, class I: HY57_09745.
Step 6: D-Fructose 1,6-bisphosphate <=> D-Fructose 6-phosphate. D-Fructose 1,6-bisphosphate + H2O <=> D-Fructose 6-phosphate + Orthophosphate (R00762, EC 3.1.3.11). Catalysed by fructose-1,6-bisphosphatase I: HY57_03190.
Step 7: D-Fructose 6-phosphate + D-Glyceraldehyde 3-phosphate <=> D-Erythrose 4-phosphate + D-Xylulose 5-phosphate. Reaction R01067 (HY57_20130), as in step 8 of module M00004.
Step 8: D-Erythrose 4-phosphate + Glycerone phosphate <=> Sedoheptulose 1,7-bisphosphate. Sedoheptulose 1,7-bisphosphate <=> Glycerone phosphate + D-Erythrose 4-phosphate (R01829, EC 4.1.2.13). Catalysed by fructose-bisphosphate aldolase, class I: HY57_20140; fructose-bisphosphate aldolase, class I: HY57_09745.
Step 9: From the product of step 7: D-Erythrose 4-phosphate + D-Fructose 6-phosphate <=> Sedoheptulose 7-phosphate + D-Glyceraldehyde 3-phosphate. Reaction R08575 (HY57_20630), as in step 7 of module M00004.
Step 10: From the product of step 8: Sedoheptulose 1,7-bisphosphate <=> Sedoheptulose 7-phosphate. Reaction R01845. No gene is listed for this step.
Step 11: Sedoheptulose 7-phosphate + D-Glyceraldehyde 3-phosphate <=> D-Ribose 5-phosphate + D-Xylulose 5-phosphate. Reaction R01641 (HY57_20130), as in step 6 of module M00004.
Step 12: D-Ribose 5-phosphate <=> D-Ribulose 5-phosphate. Reaction R01056 (HY57_05740), as in step 5 of module M00004.
Step 13: From the product of step 11: D-Xylulose 5-phosphate <=> D-Ribulose 5-phosphate. Reaction R01529 (HY57_05575), as in step 4 of module M00004.
Step 14: D-Ribulose 5-phosphate <=> D-Ribulose 1,5-bisphosphate. Reaction R01523. No gene is listed for this step.

[Reductive citrate cycle (Arnon-Buchanan cycle) (module M00173, partly present)]
Step 1: Acetyl-CoA <=> Pyruvate. Reaction R01196 or R10866. No gene is listed for this step.
Step 2: Pyruvate <=> Phosphoenolpyruvate. ATP + Pyruvate + H2O <=> AMP + Phosphoenolpyruvate + Orthophosphate (R00199, EC 2.7.9.2). Catalysed by pyruvate, water dikinase: HY57_14495.
Step 3: Phosphoenolpyruvate <=> Oxaloacetate. Orthophosphate + Oxaloacetate <=> H2O + Phosphoenolpyruvate + CO2 (R00345, EC 4.1.1.31). Catalysed by phosphoenolpyruvate carboxylase: HY57_06185.
Step 4: Oxaloacetate <=> (S)-Malate. Reaction R00342 (HY57_16170), as in step 8 of module M00982.
Step 5: (S)-Malate <=> Fumarate. Reaction R01082 (HY57_07380, aspA), as in step 7 of module M00982.
Step 6: Fumarate <=> Succinate. Reaction R02164 (HY57_10705, HY57_10710, HY57_10695, HY57_10700), as in step 6 of module M00982.
Step 7: Succinate <=> Succinyl-CoA. ATP + Succinate + CoA <=> ADP + Orthophosphate + Succinyl-CoA (R00405, EC 6.2.1.5). Catalysed by succinyl-CoA synthetase alpha subunit: HY57_06925; succinyl-CoA synthetase beta subunit: sucC (HY57_06920).
Step 8: Succinyl-CoA <=> 2-Oxoglutarate. Reaction R01197. No gene is listed for this step.
Step 9: 2-Oxoglutarate <=> Isocitrate. Isocitrate + NADP+ <=> 2-Oxoglutarate + CO2 + NADPH + H+ (R00267, EC 1.1.1.42). Catalysed by isocitrate dehydrogenase: HY57_04560.
Step 10: Isocitrate <=> cis-Aconitate. Isocitrate <=> cis-Aconitate + H2O (R01900, EC 4.2.1.3). Catalysed by aconitate hydratase 2 / 2-methylisocitrate dehydratase: HY57_11880; aconitate hydratase A / 2-methylisocitrate dehydratase: acnA.
Step 11: cis-Aconitate <=> Citrate. Citrate <=> cis-Aconitate + H2O (R01325, EC 4.2.1.3). Catalysed by aconitate hydratase 2 / 2-methylisocitrate dehydratase: HY57_11880; aconitate hydratase A / 2-methylisocitrate dehydratase: acnA.
Step 12: Citrate <=> (3S)-Citryl-CoA. Reaction R01322. No gene is listed for this step.
Step 13: (3S)-Citryl-CoA <=> Oxaloacetate + Acetyl-CoA. Reaction R00354. No gene is listed for this step.

[Denitrification, nitrate => nitrogen (module M00529, partly present)]
Step 1: Nitrate <=> Nitrite. Reaction R00798 (HY57_17760, HY57_15970, HY57_15975), as in step 1 of module M00530.
  Alternative to step 1: Nitrate => Nitrite. Reaction R03071 (HY57_15970), as in step 1 of module M00530.
Step 2: Nitrite <=> Nitric oxide. Nitric oxide + H2O + Ferricytochrome c <=> Nitrite + Ferrocytochrome c + H+ (R00783, EC 1.7.2.1). Catalysed by nitrite reductase (NO-forming): HY57_20200. Alternatively: Nitric oxide + H2O + Oxidized azurin <=> Nitrite + Reduced azurin + H+ (R00785, EC 1.7.2.1). Catalysed by nitrite reductase (NO-forming): HY57_20200.
Step 3: Nitric oxide <=> Nitrous oxide. Reaction R00294. No gene is listed for this step.
Step 4: Nitrous oxide <=> Nitrogen. Reaction R02804. No gene is listed for this step.

[Further reactions]
  Acetyl-CoA <=> Malonyl-CoA. ATP + Acetyl-CoA + HCO3- <=> ADP + Orthophosphate + Malonyl-CoA (R00742, EC 6.4.1.2). Catalysed by acetyl-CoA carboxylase, biotin carboxylase subunit: HY57_00335; acetyl-CoA carboxylase carboxyl transferase subunit alpha: HY57_18290; acetyl-CoA carboxylase carboxyl transferase subunit beta: HY57_15615; acetyl-CoA carboxylase biotin carboxyl carrier protein: HY57_00330.
  Propenoyl-CoA <=> Propanoyl-CoA. Propanoyl-CoA + NADP+ <=> Propenoyl-CoA + NADPH + H+ (R00919, EC 1.3.1.-). Catalysed by acrylyl-CoA reductase (NADPH): HY57_11095.
  (S)-3-Hydroxybutanoyl-CoA <=> Acetoacetyl-CoA. (S)-3-Hydroxybutanoyl-CoA + NAD+ <=> Acetoacetyl-CoA + NADH + H+ (R01975, EC 1.1.1.35). Catalysed by 3-hydroxyacyl-CoA dehydrogenase: HY57_12410.
  Acetoacetyl-CoA <=> Acetyl-CoA. 2 Acetyl-CoA <=> CoA + Acetoacetyl-CoA (R00238, EC 2.3.1.16, 2.3.1.9). Catalysed by acetyl-CoA C-acetyltransferase: HY57_02960, HY57_09785, HY57_12530, HY57_16335; acetyl-CoA acyltransferase: HY57_12405.
  2-Hydroxymuconate semialdehyde <=> 2-Hydroxymuconate. 2-Hydroxymuconate semialdehyde + NAD+ + H2O <=> 2-Hydroxymuconate + NADH + H+ (R02762, EC 1.2.1.85). Catalysed by aminomuconate-semialdehyde/2-hydroxymuconate-6-semialdehyde dehydrogenase: HY57_09330.
  2-Hydroxymuconate <=> gamma-Oxalocrotonate (R03966, EC 5.3.2.6). Catalysed by 4-oxalocrotonate tautomerase: HY57_16315.
  2-Hydroxy-5-methyl-cis,cis-muconic semialdehyde <=> 2-Hydroxy-5-methyl-cis,cis-muconate. 2-Hydroxy-5-methyl-cis,cis-muconic semialdehyde + NAD+ + H2O <=> 2-Hydroxy-5-methyl-cis,cis-muconate + NADH + H+ (R05353, EC 1.2.1.85). Catalysed by aminomuconate-semialdehyde/2-hydroxymuconate-6-semialdehyde dehydrogenase: HY57_09330.
  2-Hydroxy-5-methyl-cis,cis-muconate <=> 2-Oxo-5-methyl-cis-muconate (R05389, EC 5.3.2.6). Catalysed by 4-oxalocrotonate tautomerase: HY57_16315.
  Acetoacetyl-CoA <=> (R)-3-Hydroxybutanoyl-CoA. (R)-3-Hydroxybutanoyl-CoA + NADP+ <=> Acetoacetyl-CoA + NADPH + H+ (R01977, EC 1.1.1.36). Catalysed by acetoacetyl-CoA reductase: HY57_10640, HY57_17830.
  Oxaloacetate + Acetyl-CoA <=> Citrate. Citrate + CoA <=> Acetyl-CoA + H2O + Oxaloacetate (R00351, EC 2.3.3.1, 2.3.3.5). Catalysed by citrate synthase: gltA (HY57_05900); 2-methylcitrate synthase: HY57_16145.
  Isocitrate <=> Oxalosuccinate. Isocitrate + NADP+ <=> Oxalosuccinate + NADPH + H+ (R01899, EC 1.1.1.42). Catalysed by isocitrate dehydrogenase: HY57_04560.
  Oxalosuccinate <=> 2-Oxoglutarate. Oxalosuccinate <=> 2-Oxoglutarate + CO2 (R00268, EC 1.1.1.42). Catalysed by isocitrate dehydrogenase: HY57_04560.
  2-Oxoglutarate <=> L-Glutamate. L-Glutamate + NADP+ + H2O <=> 2-Oxoglutarate + Ammonia + NADPH + H+ (R00248, EC 1.4.1.13). Catalysed by glutamate synthase (NADPH) large chain: gltB (HY57_00635); glutamate synthase (NADPH) small chain: HY57_00630.
  5-Aminopentanoate <=> 5-Oxopentanoate. 5-Aminopentanoate + 2-Oxoglutarate <=> 5-Oxopentanoate + L-Glutamate (R02274, EC 2.6.1.48). Catalysed by 4-aminobutyrate aminotransferase / (S)-3-amino-2-methylpropionate transaminase / 5-aminovalerate transaminase: HY57_08880.
  Glutaryl-CoA <=> Crotonoyl-CoA. Glutaryl-CoA + Electron-transferring flavoprotein <=> Crotonoyl-CoA + Reduced electron-transferring flavoprotein + CO2 (R02488, EC 1.3.8.6). Catalysed by glutaryl-CoA dehydrogenase: HY57_10325.
  L-Lysine <=> D-Lysine (R00460, EC 5.1.1.10). Catalysed by amino-acid racemase: HY57_08985.
  L-2-Aminoadipate 6-semialdehyde <=> L-2-Aminoadipate (R13037). Catalysed by L-aminoadipate-semialdehyde dehydrogenase: HY57_10485.
  Glycine <=> L-Serine. 5,10-Methylenetetrahydrofolate + Glycine + H2O <=> Tetrahydrofolate + L-Serine (R00945, EC 2.1.2.1). Catalysed by glycine hydroxymethyltransferase: glyA (HY57_19525).
  Hydroxypyruvate <=> D-Glycerate. D-Glycerate + NAD+ <=> Hydroxypyruvate + NADH + H+ (R01388, EC 1.1.1.81). Catalysed by glyoxylate/hydroxypyruvate/2-ketogluconate reductase: HY57_15660.
  2-Phospho-D-glycerate <=> Phosphoenolpyruvate. 2-Phospho-D-glycerate <=> Phosphoenolpyruvate + H2O (R00658, EC 4.2.1.11). Catalysed by enolase 1/2/3: eno (HY57_14895).
  trans-Cinnamate <=> cis-3-(3-Carboxyethenyl)-3,5-cyclohexadiene-1,2-diol. trans-Cinnamate + Oxygen + NADH + H+ <=> cis-3-(3-Carboxyethenyl)-3,5-cyclohexadiene-1,2-diol + NAD+ (R06783, EC 1.14.12.19). Catalysed by 3-phenylpropionate/trans-cinnamate dioxygenase ferredoxin component: HY57_08845.
  3-Oxoadipyl-CoA <=> Succinyl-CoA. Succinyl-CoA + Acetyl-CoA <=> CoA + 3-Oxoadipyl-CoA (R00829, EC 2.3.1.16). Catalysed by acetyl-CoA acyltransferase: HY57_12405.
  Acetate <=> Acetyl-CoA. ATP + Acetate + CoA <=> AMP + Diphosphate + Acetyl-CoA (R00235, EC 6.2.1.1). Catalysed by acetyl-CoA synthetase: HY57_03310.
  10-Formyltetrahydrofolate <=> 5,10-Methenyltetrahydrofolate. 5,10-Methenyltetrahydrofolate + H2O <=> 10-Formyltetrahydrofolate + H+ (R01655, EC 3.5.4.9). Catalysed by methylenetetrahydrofolate dehydrogenase (NADP+) / methenyltetrahydrofolate cyclohydrolase: HY57_12470.
  5,10-Methenyltetrahydrofolate <=> 5,10-Methylenetetrahydrofolate. 5,10-Methylenetetrahydrofolate + NADP+ <=> 5,10-Methenyltetrahydrofolate + NADPH (R01220, EC 1.5.1.5). Catalysed by methylenetetrahydrofolate dehydrogenase (NADP+) / methenyltetrahydrofolate cyclohydrolase: HY57_12470.
  5,10-Methylenetetrahydrofolate <=> 5-Methyltetrahydrofolate. 5-Methyltetrahydrofolate + NAD+ <=> 5,10-Methylenetetrahydrofolate + NADH + H+ (R07168, EC 1.5.1.54). Catalysed by methylenetetrahydrofolate reductase (NADH): HY57_06120.
  (2R)-3-Sulfolactate <=> 3-Sulfopyruvate. (2R)-3-Sulfolactate + NAD+ <=> 3-Sulfopyruvate + NADH + H+ (R07136, EC 1.1.1.37). Catalysed by malate dehydrogenase: HY57_16170.
  D-Galactonate <=> 2-Dehydro-3-deoxy-D-galactonate. D-Galactonate <=> 2-Dehydro-3-deoxy-D-galactonate + H2O (R03033, EC 4.2.1.6). Catalysed by galactonate dehydratase: HY57_04690.
  L-Aspartate <=> 4-Phospho-L-aspartate. ATP + L-Aspartate <=> ADP + 4-Phospho-L-aspartate (R00480, EC 2.7.2.4). Catalysed by bifunctional diaminopimelate decarboxylase / aspartate kinase: HY57_07385.
  4-Phospho-L-aspartate <=> L-Aspartate 4-semialdehyde. L-Aspartate 4-semialdehyde + Orthophosphate + NADP+ <=> 4-Phospho-L-aspartate + NADPH + H+ (R02291, EC 1.2.1.11). Catalysed by aspartate-semialdehyde dehydrogenase: HY57_15655.
  D-Fructose 6-phosphate <=> D-Fructose 1,6-bisphosphate. ATP + D-Fructose 6-phosphate <=> ADP + D-Fructose 1,6-bisphosphate (R00756, EC 2.7.1.11). Catalysed by ATP-dependent phosphofructokinase / diphosphate-dependent phosphofructokinase: HY57_00075.
  (S)-Malate <=> Pyruvate + CO2. (S)-Malate + NADP+ <=> Pyruvate + CO2 + NADPH + H+ (R00216, EC 1.1.1.40). Catalysed by malate dehydrogenase (oxaloacetate-decarboxylating)(NADP+): HY57_05375.
  2-Oxo-2,3-dihydrofuran-5-acetate <=> 3-Oxoadipate. 2-Oxo-2,3-dihydrofuran-5-acetate + H2O <=> 3-Oxoadipate (R02991, EC 3.1.1.24). Catalysed by 3-oxoadipate enol-lactonase: HY57_17410.
  3-(Methylthio)propanoyl-CoA <=> 3-(Methylthio)acryloyl-CoA. 3-(Methylthio)propanoyl-CoA + Acceptor <=> 3-(Methylthio)acryloyl-CoA + Reduced acceptor (R11130, EC 1.3.99.41). Catalysed by 3-(methylsulfanyl)propanoyl-CoA dehydrogenase: HY57_07305.
  Glycolate <=> Glyoxylate. Glycolate + NADP+ <=> Glyoxylate + NADPH + H+ (R00465, EC 1.1.1.79). Catalysed by glyoxylate/hydroxypyruvate/2-ketogluconate reductase: HY57_15660.
  Glycolate <=> Glyoxylate. Glycolate + Oxygen <=> Glyoxylate + Hydrogen peroxide (R00475, EC 1.1.3.15). Catalysed by glycolate dehydrogenase iron-sulfur subunit: HY57_05715.
  Glycolate <=> Glyoxylate. Glycolate + Acceptor <=> Glyoxylate + Reduced acceptor (R00476, EC 1.1.99.14). Catalysed by glycolate dehydrogenase iron-sulfur subunit: HY57_05715.
  Succinate <=> Succinyl-CoA. Succinyl-CoA + Acetate <=> Acetyl-CoA + Succinate (R10343, EC 2.8.3.18). Catalysed by succinyl-CoA:acetate CoA-transferase: HY57_09175.
  Fumarate + Acetoacetate <=> 4-Fumarylacetoacetate. Acetoacetate + Fumarate <=> 4-Fumarylacetoacetate + H2O (R01364, EC 3.7.1.2). Catalysed by fumarylacetoacetate (FAA) hydrolase: HY57_20215.
  (S)-Malate <=> Glyoxylate. (S)-Malate + CoA <=> Acetyl-CoA + H2O + Glyoxylate (R00472, EC 2.3.3.9). Catalysed by malate synthase: HY57_04215.
  Pyruvate <=> Phosphoenolpyruvate. ATP + Pyruvate <=> ADP + Phosphoenolpyruvate (R00200, EC 2.7.1.40). Catalysed by pyruvate kinase: HY57_20150.
  Pyruvate <=> Acetyl-CoA. Pyruvate + CoA + NAD+ <=> Acetyl-CoA + CO2 + NADH + H+ (R00209, EC 1.2.1.104). Catalysed by pyruvate dehydrogenase E1 component: aceE (HY57_05385); dihydrolipoyl dehydrogenase: HY57_05505, HY57_11105; pyruvate dehydrogenase E2 component (dihydrolipoyllysine-residue acetyltransferase): HY57_05500.
